Naphthalene degradation in Pseudomonas oleovorans MOIL14HWK12
Subsystem of AGORA 1.03 Pseudomonas oleovorans MOIL14HWK12, a genome-scale metabolic model of Pseudomonas oleovorans MOIL14HWK12. It holds 3 reactions and 1 gene.

1. salicylate,NADH:oxygen oxidoreductase
   4-Hydroxymethylsalicylate + 2 H+ + NADH + O2 <=> 4-Hydroxymethylcatechol + CO2 + H2O + NAD+  (cytosol)
   Genes: g.206609.CDS.2384

2. salicylate,NADH:oxygen oxidoreductase
   2 H+ + m-Cresotic acid + NADH + O2 => 4-Methylcatechol + CO2 + H2O + NAD+  (cytosol)
   Genes: g.206609.CDS.2384

3. salicylate,NADH:oxygen oxidoreductase
   3-Methylsalicylate + 2 H+ + NADH + O2 => 3-Methylcatechol + CO2 + H2O + NAD+  (cytosol)
   Genes: g.206609.CDS.2384